Cucumis_sativus_SEED_model (dengxiao01/model_contorl): Riboflavin metabolism
Organism: Cucumis sativus
15 reactions and 7 genes.
The model file names no subsystems; reactions are grouped by the subsystem or pathway that their identifiers have in BiGG, VMH, KEGG or MetaCyc, so a group may be only a fragment of its pathway.

1. FAD nucleotidohydrolase, EC 3.6.1.18, 3.6.1.9
   H2O + FAD → AMP + FMN + 2 H+  (cytosol_0)
   Genes: unknown gene

2. ATP:FMN adenylyltransferase, EC 2.7.7.2
   ATP + FMN ⇌ PPi + FAD  (cytosol_0)
   Genes: Cucsa.306680.1

3. Riboflavin-5-phosphate phosphohydrolase (acid optimum), EC 3.1.3.-, 3.1.3.102, 3.1.3.2
   H2O + FMN ⇌ Phosphate + Riboflavin  (cytosol_0)
   Genes: unknown gene

4. ATP:riboflavin 5'-phosphotransferase, EC 2.7.1.26
   ATP + Riboflavin → ADP + FMN + H+  (cytosol_0)
   Genes: Cucsa.126300.1

5. FAD nucleotidohydrolase, EC 3.6.1.18, 3.6.1.9
   H2O + FAD → AMP + FMN + 2 H+  (stroma_0)
   Genes: unknown gene

6. ATP:FMN adenylyltransferase, EC 2.7.7.2
   ATP + FMN ⇌ PPi + FAD  (stroma_0)
   Genes: unknown gene

7. Riboflavin-5-phosphate phosphohydrolase (acid optimum), EC 3.1.3.-, 3.1.3.102, 3.1.3.2
   H2O + FMN ⇌ Phosphate + Riboflavin  (stroma_0)
   Genes: unknown gene

8. ATP:riboflavin 5'-phosphotransferase, EC 2.7.1.26
   ATP + Riboflavin → ADP + FMN + H+  (stroma_0)
   Genes: Cucsa.126300.1

9. GTP 7 8 8 9 dihydrolase diphosphate forming d0, EC 3.5.4.25
   3 H2O + GTP → PPi + Formate + 3 H+ + 2,5-Diamino-6-(5'-phosphoribosylamino)-4-pyrimidineone  (stroma_0)
   Genes: Cucsa.398260.1 or Cucsa.398270.1 or Cucsa.365460.1

10. 2 5 Diamino 6 hydroxy 4 5 phosphoribosylamino pyrimidine 2 aminohydrolase d0, EC 3.5.4.26
   H2O + H+ + 2,5-Diamino-6-(5'-phosphoribosylamino)-4-pyrimidineone → NH3 + 5-Amino-6--5-phosphoribosylaminouracil  (stroma_0)
   Genes: Cucsa.356660.1

11. 5-amino-6-(5-phosphoribitylamino)uracil:NADP+ 1'-oxidoreductase, EC 1.1.1.193
   NADP + 5-Amino-6--5-phosphoribitylaminouracil ⇌ NADPH + H+ + 5-Amino-6--5-phosphoribosylaminouracil  (stroma_0)
   Genes: Cucsa.356660.1

12. pyrimidine phosphatase, EC 3.1.3.-, 3.1.3.104
   H2O + 5-Amino-6--5-phosphoribitylaminouracil ⇌ Phosphate + 4--1-D-Ribitylamino-5-aminouracil  (stroma_0)
   Genes: unknown gene

13. 5 amino 6 D ribitylaminouracil butanedionetransferase d0, EC 2.5.1.78
   4--1-D-Ribitylamino-5-aminouracil + 3-4-dihydroxy-2-butanone4-phosphate ⇌ 2 H2O + Phosphate + H+ + 6-7-Dimethyl-8--1-D-ribityllumazine  (stroma_0)
   Genes: unknown gene

14. 6 7 Dimethyl 8 1 D ribityllumazine 6 7 dimethyl 8 1 D ribityllumazine 2 3 butanediyltransferase d0, EC 2.5.1.9
   H+ + 2 6-7-Dimethyl-8--1-D-ribityllumazine → Riboflavin + 4--1-D-Ribitylamino-5-aminouracil  (stroma_0)
   Genes: Cucsa.119080.1

15. D ribulose 5 phosphate formate lyase L 3 4 dihydroxybutan 2 one 4 phosphate forming d0, EC 4.1.99.12
   D-Ribulose5-phosphate → Formate + H+ + 3-4-dihydroxy-2-butanone4-phosphate  (stroma_0)
   Genes: Cucsa.398260.1 or Cucsa.398270.1 or Cucsa.365460.1

Genes: Cucsa.119080.1, Cucsa.306680.1, Cucsa.398260.1, Cucsa.398270.1, Cucsa.365460.1, Cucsa.126300.1, Cucsa.356660.1